# Cardiolipin Biosynthesis CL(a-13:0/i-21:0/i-18:0/i-21:0)[rac] (SMP0483614)

Organism: Homo sapiens
Category: Metabolite Pathway / Metabolic

## Reactions among these elements
1. Dihydroxyacetone phosphate + NADH => Glycerol 3-phosphate + NAD; catalysed by Glycerol-3-phosphate dehydrogenase [NAD(+)], cytoplasmic (GPD1)
2. Anteisotridecanoyl-CoA + Glycerol 3-phosphate => Coenzyme A + LysoPA(a-13:0/0:0); catalysed by Glycerol-3-phosphate acyltransferase (GPAM)
3. LysoPA(a-13:0/0:0) + Isoheneicosanoyl-CoA => PA(a-13:0/i-21:0) + Coenzyme A; catalysed by 1-Acyl-sn-glycerol-3-phosphate acyltransferase epsilon (AGPAT5)
4. Cytidine triphosphate + PA(a-13:0/i-21:0) => Pyrophosphate + CDP-DG(a-13:0/i-21:0); catalysed by Phosphatidate cytidylyltransferase 2 (CDS2)
5. CDP-DG(a-13:0/i-21:0) + Glycerol 3-phosphate => PGP(a-13:0/i-21:0) + Cytidine monophosphate; catalysed by CDP-diacylglycerol--glycerol-3-phosphate 3-phosphatidyltransferase, mitochondrial (PGS1)

## Proteins
Glycerol-3-phosphate dehydrogenase [NAD(+)], cytoplasmic (GPD1, P21695); 1-Acyl-sn-glycerol-3-phosphate acyltransferase epsilon (AGPAT5, Q9NUQ2); Phosphatidate cytidylyltransferase 2 (CDS2, O95674); CDP-diacylglycerol--glycerol-3-phosphate 3-phosphatidyltransferase, mitochondrial (PGS1, Q32NB8); Phosphatidylglycerophosphatase and protein-tyrosine phosphatase 1 (PTPMT1, Q8WUK0); Cardiolipin synthase (CRLS1, Q9UJA2); Glycerol-3-phosphate acyltransferase

## Genes in the diagram
GPAM

## Metabolites
Anteisotridecanoyl-CoA; CDP-DG(a-13:0/i-21:0); CDP-DG(i-18:0/i-21:0); Coenzyme A; Cytidine monophosphate; Cytidine triphosphate; Dihydroxyacetone phosphate; Glycerol 3-phosphate; Hydrogen Ion; Isoheneicosanoyl-CoA; LysoPA(a-13:0/0:0); NAD; NADH; PA(a-13:0/i-21:0); PG(16:0/16:0); PGP(a-13:0/i-21:0); Phosphate; Pyrophosphate; Water

## Summary
Cardiolipin (CL) is an important component of the inner mitochondrial membrane where it constitutes about 20% of the total lipid composition. It is essential for the optimal function of numerous enzymes that are involved in mitochondrial energy metabolism (Wikipedia). Cardiolipin biosynthesis occurs mainly in the mitochondria, but there also exists an alternative synthesis route for CDP-diacylglycerol that takes place in the endoplasmic reticulum. This second route may supplement this pathway. All membrane-localized enzymes are coloured dark green in the image. First, dihydroxyacetone phosphate (or glycerone phosphate) from glycolysis is used by the cytosolic enzyme glycerol-3-phosphate dehydrogenase [NAD(+)] to synthesize sn-glycerol 3-phosphate. Second, the mitochondrial outer membrane enzyme glycerol-3-phosphate acyltransferase esterifies an acyl-group to the sn-1 position of sn-glycerol 3-phosphate to form 1-acyl-sn-glycerol 3-phosphate (lysophosphatidic acid or LPA). Third, the enzyme 1-acyl-sn-glycerol-3-phosphate acyltransferase converts LPA into phosphatidic acid (PA or 1,2-diacyl-sn-glycerol 3-phosphate) by esterifying an acyl-group to the sn-2 position of the glycerol backbone. PA is then transferred to the inner mitochondrial membrane to continue cardiolipin synthesis. Fourth, magnesium-dependent phosphatidate cytidylyltransferase catalyzes the conversion of PA into CDP-diacylglycerol. Fifth, CDP-diacylglycerol--glycerol-3-phosphate 3-phosphatidyltransferase synthesizes phosphatidylglycerophosphate (PGP). Sixth, phosphatidylglycerophosphatase and protein-tyrosine phosphatase dephosphorylates PGP to form phosphatidylglycerol (PG). Last, cardiolipin synthase catalyzes the synthesis of cardiolipin by transferring a phosphatidyl group from a second CDP-diacylglycerol to PG. It requires a divalent metal cation cofactor.

## References
PMID 16678169, PMID 21173190, PMID 22409430, PMID 16460752, PMID 24549054, PMID 7772607, PMID 14702039, PMID 17974005